AGORA2 Bacillus cereus IS075: Galactose metabolism
Organism: Bacillus cereus IS075
8 reactions and 25 genes.

- 2-Dehydro-3-deoxy-D-galactonate 6-phosphate <=> Glyceraldehyde 3-phosphate + Pyruvate in the cytosol. 2-dehydro-3-deoxy-6-phosphogalactonate aldolase (EC 4.1.2.21), encoded by IAU_RS29190 or WP_000358059.1.
- D-Tagatose 1,6-biphosphate <=> Dihydroxyacetone phosphate + Glyceraldehyde 3-phosphate in the cytosol. Tagatose-bisphosphate aldolase (EC 4.1.2.40), encoded by IAU_RS06480.
- D-galactopyranose 1-phosphate + H+ + UTP <=> Diphosphate + UDP-D-galactose(2-) in the cytosol. Galactose-1-Phosphate Uridylyltransferase (EC 2.7.7.10, 2.7.7.64), encoded by IAU_RS06465 or IAU_RS26800.
- UDPglucose <=> UDP-D-galactose(2-) in the cytosol. UDPglucose 4-Epimerase (EC 5.1.3.2), encoded by WP_000723134.1 or WP_000517672.1 or IAU_RS18070 or IAU_RS10230 or IAU_RS30115 or WP_000486161.1 or WP_000996530.1 or IAU_RS17135 or IAU_RS18075 or IAU_RS17110 or IAU_RS00180 or WP_000996525.1.
- D-Glucose 1-phosphate + H+ + UTP <=> Diphosphate + UDPglucose in the cytosol. UTP-Glucose-1-Phosphate Uridylyltransferase (EC 2.7.7.9), encoded by WP_000757813.1 or IAU_RS18015 or IAU_RS19875 or WP_002081150.1.
- 3-Ketolactose + H2O <=> 3-Keto-beta-D-galactose + beta D-glucose in the cytosol. 3-Ketolactose galactohydrolase, encoded by IAU_RS30120 or IAU_RS30235 or IAU_RS03680.
- H2O + Lactose => D-Galactose + D-glucose in the cytosol. b-galactosidase (EC 3.2.1.23), encoded by (IAU_RS30120 or IAU_RS30235 or IAU_RS03680) or (IAU_RS03680 or IAU_RS30120 or IAU_RS30235).
- 1,4-Lactone + H2O <=> 4-Hydroxyacid + H+ in the cytosol. 1,4-Lactone hydroxyacylhydrolase, encoded by WP_001254065.1.